One subsystem of GCA_036503815.1 (dienerlab/2026_strain_course), a genome-scale metabolic model of an organism or community that the file does not name: 15 reactions and 6 genes.

- ATP + Guanosine → H+ + ADP + GMP in the cytosol. ATP:guanosine 5'-phosphotransferase (EC 2.7.1.73), encoded by AP027764_1_3332. KEGG R01228; MetaNetX MNXR100432.
- H2O + H+ + Adenosine → NH3 + Inosine in the cytosol. Adenosine aminohydrolase (EC 3.5.4.4), encoded by AP027764_1_1219 or AP027764_1_2252. KEGG R01560; MetaNetX MNXR95432.
- ATP + Inosine → H+ + ADP + IMP in the cytosol. ATP:inosine 5'-phosphotransferase (EC 2.7.1.73), encoded by AP027764_1_3332. KEGG R01131; MetaNetX MNXR100845.
- Phosphate + Inosine ⇌ Ribose 1-phosphate + HYXN in the cytosol. inosine:phosphate alpha-D-ribosyltransferase (EC 2.4.2.1), encoded by AP027764_1_1219 or AP027764_1_1406 or AP027764_1_3844. KEGG R01863; MetaNetX MNXR103347.
- Phosphate + Deoxyinosine ⇌ HYXN + deoxyribose-1-phosphate in the cytosol. Deoxyinosine:orthophosphate ribosyltransferase (EC 2.4.2.2, 2.4.2.4), encoded by AP027764_1_1219 or AP027764_1_1406 or AP027764_1_3844 or AP027764_1_3846. KEGG R02748; MetaNetX MNXR103348.
- Phosphate + Deoxyguanosine ⇌ Guanine + deoxyribose-1-phosphate in the cytosol. Deoxyguanosine:orthophosphate ribosyltransferase (EC 2.4.2.2, 2.4.2.4), encoded by AP027764_1_1219 or AP027764_1_1406 or AP027764_1_3844 or AP027764_1_3846. KEGG R01969; MetaNetX MNXR103346.
- Phosphate + Guanosine ⇌ Ribose 1-phosphate + Guanine in the cytosol. guanosine:phosphate alpha-D-ribosyltransferase (EC 2.4.2.1), encoded by AP027764_1_1219 or AP027764_1_1406 or AP027764_1_3844. KEGG R02147; MetaNetX MNXR103345.
- Phosphate + Adenosine ⇌ Adenine + Ribose 1-phosphate in the cytosol. Adenosine:phosphate alpha-D-ribosyltransferase (EC 2.4.2.1), encoded by AP027764_1_1219 or AP027764_1_1406 or AP027764_1_3844. KEGG R01561; MetaNetX MNXR103343.
- Phosphate + Deoxyadenosine ⇌ Adenine + deoxyribose-1-phosphate in the cytosol. Deoxyadenosine:orthophosphate ribosyltransferase (EC 2.4.2.1), encoded by AP027764_1_1219 or AP027764_1_1406 or AP027764_1_3844. KEGG R02557; MetaNetX MNXR103344.
- Phosphate + Deoxyuridine ⇌ Uracil + deoxyribose-1-phosphate in the cytosol. deoxyuridine:orthophosphate 2-deoxy-D-ribosyltransferase (EC 2.4.2.2, 2.4.2.4), encoded by AP027764_1_1219 or AP027764_1_1406 or AP027764_1_3844 or AP027764_1_3846. KEGG R02484; MetaNetX MNXR97818.
- Phosphate + Nebularine ⇌ Ribose 1-phosphate + Purine in the cytosol. purine-nucleoside:phosphate ribosyltransferase (EC 2.4.2.1), encoded by AP027764_1_1219 or AP027764_1_1406 or AP027764_1_3844. KEGG R08368; MetaNetX MNXR103350.
- Phosphate + N-Ribosylnicotinamide → H+ + Ribose 1-phosphate + Nicotinamide in the cytosol. N-Ribosylnicotinamide:orthophosphate ribosyltransferase (EC 2.4.2.1), encoded by AP027764_1_1219 or AP027764_1_1406 or AP027764_1_3844. KEGG R02294; MetaNetX MNXR103048.
- Phosphate + Nicotinate D-ribonucleoside → H+ + Ribose 1-phosphate + Niacin in the cytosol. Nicotinate D-ribonucleoside:orthophosphate ribosyltransferase (EC 2.4.2.1), encoded by AP027764_1_1219 or AP027764_1_1406 or AP027764_1_3844. KEGG R02295; MetaNetX MNXR102011.
- Phosphate + Xanthosine → Ribose 1-phosphate + XAN in the cytosol. Xanthosine:orthophosphate ribosyltransferase (EC 2.4.2.1), encoded by AP027764_1_1219 or AP027764_1_1406 or AP027764_1_3844. KEGG R02297; MetaNetX MNXR103349.
- H2O + H+ + Deoxyadenosine → NH3 + Deoxyinosine in the cytosol. Deoxyadenosine aminohydrolase (EC 3.5.4.4), encoded by AP027764_1_1219 or AP027764_1_2252. KEGG R02556; MetaNetX MNXR97076.

Subsystem: adenine and adenosine salvage V